Lysine metabolism in Lachnoclostridium nov ERR1022305
Subsystem of AGORA2 Lachnoclostridium nov ERR1022305, a genome-scale metabolic model of Lachnoclostridium nov ERR1022305, version 2.01. It holds 4 reactions and 4 genes.
Reactions are grouped by the subsystem they have in other AGORA2 strains.

- LL-2,6-Diaminoheptanedioate + 2-Oxoglutarate <-> L-glutamate + H2O + H+ + 2,3,4,5-Tetrahydrodipicolinate in the cytoplasm. L,L-diaminopimelate aminotransferase (EC 2.6.1.83), encoded by ERR1022305.contigs.RAST.CDS.1735. MetaNetX MNXR33992.
- LL-2,6-Diaminoheptanedioate <-> meso-2,6-Diaminoheptanedioate in the cytoplasm. diaminopimelate epimerase (EC 5.1.1.7), encoded by ERR1022305.contigs.RAST.CDS.227 or ERR1022305.contigs.RAST.CDS.307. MetaNetX MNXR1432.
- meso-2,6-Diaminoheptanedioate + H+ -> CO2 + L-lysine in the cytoplasm. diaminopimelate decarboxylase (EC 4.1.1.20), encoded by ERR1022305.contigs.RAST.CDS.1560. MetaNetX MNXR1430.
- L-2-Amino-6-oxopimelate -> H2O + H+ + 2,3,4,5-Tetrahydrodipicolinate in the cytoplasm. L-2-Amino-6-oxopimelate conversion to 2,3,4,5-Tetrahydrodipicolinate (spontaneous), no gene assigned. MetaNetX MNXR15641.